Pathway: Nucleotide metabolism - Legionella geestiana
KEGG pathway lgt01232
Organism: Legionella geestiana (Prokaryotes > Bacteria > other Gammaproteobacteria > Legionella)
Derived from the reference map by orthology, which does not show that the pathway is active here.
Class: Pathway map

## Deoxyribonucleotide biosynthesis, ADP/GDP/CDP/UDP => dATP/dGTP/dCTP/dUTP (module M00053, complete in this genome)
Step 1: ADP => dADP. dADP + Thioredoxin disulfide + H2O <=> Thioredoxin + ADP (R02017, EC 1.17.4.1). Catalysed by ribonucleoside-diphosphate reductase alpha chain: E4T54_02955; ribonucleoside-diphosphate reductase beta chain: E4T54_02960.
Step 2: dADP <=> dATP. ATP + dADP <=> ADP + dATP (R01137, EC 2.7.4.6). Catalysed by nucleoside-diphosphate kinase: E4T54_02120.
Step 3: New starting compound: GDP => dGDP. dGDP + Thioredoxin disulfide + H2O <=> GDP + Thioredoxin (R02019, EC 1.17.4.1). Catalysed by ribonucleoside-diphosphate reductase alpha chain: E4T54_02955; ribonucleoside-diphosphate reductase beta chain: E4T54_02960.
Step 4: dGDP <=> dGTP. ATP + dGDP <=> ADP + dGTP (R01857, EC 2.7.4.6). Catalysed by nucleoside-diphosphate kinase: E4T54_02120.
Step 5: New starting compound: CDP => dCDP. dCDP + Thioredoxin disulfide + H2O <=> Thioredoxin + CDP (R02024, EC 1.17.4.1). Catalysed by ribonucleoside-diphosphate reductase alpha chain: E4T54_02955; ribonucleoside-diphosphate reductase beta chain: E4T54_02960.
Step 6: dCDP <=> dCTP. ATP + dCDP <=> ADP + dCTP (R02326, EC 2.7.4.6). Catalysed by nucleoside-diphosphate kinase: E4T54_02120.
Step 7: New starting compound: UDP <=> dUDP. dUDP + Thioredoxin disulfide + H2O <=> Thioredoxin + UDP (R02018, EC 1.17.4.1). Catalysed by ribonucleoside-diphosphate reductase alpha chain: E4T54_02955; ribonucleoside-diphosphate reductase beta chain: E4T54_02960.
Step 8: dUDP <=> dUTP. ATP + dUDP <=> ADP + dUTP (R02331, EC 2.7.4.6). Catalysed by nucleoside-diphosphate kinase: E4T54_02120.

## Pyrimidine deoxyribonucleotide biosynthesis, UDP => dTTP (module M00938, complete in this genome)
Step 1: UDP <=> dUDP. Reaction R02018 (E4T54_02955, E4T54_02960), as in step 7 of module M00053.
Step 2: dUDP <=> dUTP. Reaction R02331 (E4T54_02120), as in step 8 of module M00053.
Step 3: dUTP => dUMP. dUTP + H2O <=> dUMP + Diphosphate (R02100, EC 3.6.1.23). Catalysed by dUTP diphosphatase: E4T54_09640.
Step 4: dUMP => dTMP. dUMP + 5,10-Methylenetetrahydrofolate <=> Dihydrofolate + dTMP (R02101, EC 2.1.1.45). Catalysed by thymidylate synthase: E4T54_06375.
Step 5: dTMP => dTDP. ATP + dTMP <=> ADP + dTDP (R02094, EC 2.7.4.9). Catalysed by dTMP kinase: E4T54_11515.
Step 6: dTDP <=> dTTP. ATP + dTDP <=> ADP + dTTP (R02093, EC 2.7.4.6). Catalysed by nucleoside-diphosphate kinase: E4T54_02120.

## Guanine ribonucleotide biosynthesis, IMP => GDP,GTP (module M00050, complete in this genome)
Step 1: IMP => Xanthosine 5'-phosphate. IMP + NAD+ + H2O <=> Xanthosine 5'-phosphate + NADH + H+ (R01130, EC 1.1.1.205). Catalysed by IMP dehydrogenase: guaB (E4T54_03075), E4T54_05420.
Step 2: Xanthosine 5'-phosphate => GMP. ATP + Xanthosine 5'-phosphate + Ammonia <=> AMP + Diphosphate + GMP (R01230, EC 6.3.5.2). Catalysed by GMP synthase (glutamine-hydrolysing): guaA (E4T54_03070). Alternatively: ATP + Xanthosine 5'-phosphate + L-Glutamine + H2O <=> AMP + Diphosphate + GMP + L-Glutamate (R01231, EC 6.3.5.2). Catalysed by GMP synthase (glutamine-hydrolysing): guaA.
Step 3: GMP <=> GDP. ATP + GMP <=> ADP + GDP (R00332, EC 2.7.4.8). Catalysed by guanylate kinase: E4T54_04415.
Step 4: GDP <=> GTP. ATP + GDP <=> ADP + GTP (R00330, EC 2.7.4.6). Catalysed by nucleoside-diphosphate kinase: E4T54_02120.

## Pyrimidine ribonucleotide biosynthesis, UMP => UDP/UTP,CDP/CTP (module M00052, complete in this genome)
Step 1: UMP <=> UDP. ATP + UMP <=> ADP + UDP (R00158, EC 2.7.4.22). Catalysed by uridylate kinase: pyrH (E4T54_03005).
Step 2: UDP <=> UTP. ATP + UDP <=> ADP + UTP (R00156, EC 2.7.4.6). Catalysed by nucleoside-diphosphate kinase: E4T54_02120.
Step 3: UTP => CTP. ATP + UTP + Ammonia <=> ADP + Orthophosphate + CTP (R00571, EC 6.3.4.2). Catalysed by CTP synthase: E4T54_02875. Alternatively: ATP + UTP + L-Glutamine + H2O <=> ADP + Orthophosphate + CTP + L-Glutamate (R00573, EC 6.3.4.2). Catalysed by CTP synthase: E4T54_02875.
Step 4: CTP <=> CDP. ATP + CDP <=> ADP + CTP (R00570, EC 2.7.4.6). Catalysed by nucleoside-diphosphate kinase: E4T54_02120.

## Adenine ribonucleotide biosynthesis, IMP => ADP,ATP (module M00049, complete in this genome)
Step 1: IMP => N6-(1,2-Dicarboxyethyl)-AMP. GTP + IMP + L-Aspartate <=> GDP + Orthophosphate + N6-(1,2-Dicarboxyethyl)-AMP (R01135, EC 6.3.4.4). Catalysed by adenylosuccinate synthase: E4T54_03745.
Step 2: N6-(1,2-Dicarboxyethyl)-AMP => AMP. N6-(1,2-Dicarboxyethyl)-AMP <=> Fumarate + AMP (R01083, EC 4.3.2.2). Catalysed by adenylosuccinate lyase: purB (E4T54_10250).
Step 3: AMP <=> ADP. ATP + AMP <=> 2 ADP (R00127, EC 2.7.4.3). Catalysed by adenylate kinase: E4T54_01275.
Step 4: ADP <=> ATP. ATP + NDP <=> ADP + Nucleoside triphosphate (R00331, EC 2.7.4.6). Catalysed by nucleoside-diphosphate kinase: E4T54_02120.

## Adenine ribonucleotide degradation, AMP => Urate (module M00958, partly present)
Step 1: AMP => IMP. Reaction R00181. No gene is listed for this step.
Step 2: IMP => Inosine. IMP + H2O <=> Inosine + Orthophosphate (R01126, EC 3.1.3.5). Catalysed by 5'/3'-nucleotidase: surE (E4T54_00245).
Step 3: From the substrate of step 1: AMP => Adenosine. AMP + H2O <=> Adenosine + Orthophosphate (R00183, EC 3.1.3.5). Catalysed by 5'/3'-nucleotidase: surE.
Step 4: Adenosine => Inosine. Adenosine + H2O <=> Inosine + Ammonia (R01560, EC 3.5.4.4). Catalysed by adenosine deaminase: E4T54_03735, E4T54_06765; purine-nucleoside/S-methyl-5'-thioadenosine phosphorylase / adenosine deaminase: pgeF (E4T54_01850).
Step 5: Inosine <=> Hypoxanthine. Inosine + Orthophosphate <=> Hypoxanthine + alpha-D-Ribose 1-phosphate (R01863, EC 2.4.2.1). Catalysed by purine-nucleoside phosphorylase: E4T54_01735; purine-nucleoside/S-methyl-5'-thioadenosine phosphorylase / adenosine deaminase: pgeF.
Step 6: Hypoxanthine => Xanthine. Reaction R01768 or R01769. No gene is listed for this step.
Step 7: Xanthine => Urate. Reaction R02103 or R02107. No gene is listed for this step.

## Guanine ribonucleotide degradation, GMP => Urate (module M00959, partly present)
Step 1: GMP => Guanosine. GMP + H2O <=> Guanosine + Orthophosphate (R01227, EC 3.1.3.5). Catalysed by 5'/3'-nucleotidase: surE.
Step 2: Guanosine <=> Guanine. Guanosine + Orthophosphate <=> Guanine + alpha-D-Ribose 1-phosphate (R02147, EC 2.4.2.1). Catalysed by purine-nucleoside phosphorylase: E4T54_01735; purine-nucleoside/S-methyl-5'-thioadenosine phosphorylase / adenosine deaminase: pgeF.
Step 3: Guanine => Xanthine. Reaction R01676. No gene is listed for this step.
Step 4: Xanthine => Urate. Reaction R02103 or R02107. No gene is listed for this step.

## Further reactions
* Hypoxanthine => IMP. IMP + Diphosphate <=> Hypoxanthine + 5-Phospho-alpha-D-ribose 1-diphosphate (R01132, EC 2.4.2.8). Catalysed by hypoxanthine phosphoribosyltransferase: E4T54_01195.
* dGTP => Deoxyguanosine. dGTP + H2O <=> Deoxyguanosine + Triphosphate (R01856, EC 3.1.5.1). Catalysed by dGTPase: E4T54_10955.
* dGMP => Deoxyguanosine. dGMP + H2O <=> Deoxyguanosine + Orthophosphate (R01968, EC 3.1.3.5). Catalysed by 5'/3'-nucleotidase: surE.
* Deoxyguanosine <=> Guanine. Deoxyguanosine + Orthophosphate <=> Guanine + 2-Deoxy-D-ribose 1-phosphate (R01969, EC 2.4.2.1). Catalysed by purine-nucleoside phosphorylase: E4T54_01735.
* Guanine => GMP. GMP + Diphosphate <=> Guanine + 5-Phospho-alpha-D-ribose 1-diphosphate (R01229, EC 2.4.2.8). Catalysed by hypoxanthine phosphoribosyltransferase: E4T54_01195.
* dGMP <=> dGDP. ATP + dGMP <=> ADP + dGDP (R02090, EC 2.7.4.8). Catalysed by guanylate kinase: E4T54_04415.
* Uracil => UMP. UMP + Diphosphate <=> Uracil + 5-Phospho-alpha-D-ribose 1-diphosphate (R00966, EC 2.4.2.9). Catalysed by uracil phosphoribosyltransferase: E4T54_08265.
* UMP => Uridine. UMP + H2O <=> Uridine + Orthophosphate (R00963, EC 3.1.3.5). Catalysed by 5'/3'-nucleotidase: surE.
* Uridine => UMP. ATP + Uridine <=> ADP + UMP (R00964, EC 2.7.1.48). Catalysed by uridine kinase: E4T54_04305.
* Uridine => UMP. GTP + Uridine <=> GDP + UMP (R00968, EC 2.7.1.48). Catalysed by uridine kinase: E4T54_04305.
* CMP => Cytidine. CMP + H2O <=> Cytidine + Orthophosphate (R00511, EC 3.1.3.5). Catalysed by 5'/3'-nucleotidase: surE.
* Cytidine => CMP. ATP + Cytidine <=> ADP + CMP (R00513, EC 2.7.1.48). Catalysed by uridine kinase: E4T54_04305.
* CMP <=> CDP. ATP + CMP <=> ADP + CDP (R00512, EC 2.7.4.25). Catalysed by CMP/dCMP kinase: E4T54_01230.
* Cytidine => CMP. GTP + Cytidine <=> GDP + CMP (R00517, EC 2.7.1.48). Catalysed by uridine kinase: E4T54_04305.
* Cytidine => Uridine. Cytidine + H2O <=> Uridine + Ammonia (R01878, EC 3.5.4.5). Catalysed by cytidine deaminase: cdd (E4T54_01730).
* dUMP => dUDP. ATP + dUMP <=> ADP + dUDP (R02098, EC 2.7.4.9). Catalysed by dTMP kinase: E4T54_11515.
* dUMP => Deoxyuridine. dUMP + H2O <=> Deoxyuridine + Orthophosphate (R02102, EC 3.1.3.5). Catalysed by 5'/3'-nucleotidase: surE.
* Deoxyuridine => dUMP. ATP + Deoxyuridine <=> ADP + dUMP (R02099, EC 2.7.1.21). Catalysed by thymidine kinase: E4T54_09780.
* dCMP => Deoxycytidine. dCMP + H2O <=> Deoxycytidine + Orthophosphate (R01664, EC 3.1.3.5). Catalysed by 5'/3'-nucleotidase: surE.
* dCMP <=> dCDP. ATP + dCMP <=> ADP + dCDP (R01665, EC 2.7.4.25). Catalysed by CMP/dCMP kinase: E4T54_01230.
* Deoxycytidine => Deoxyuridine. Deoxycytidine + H2O <=> Deoxyuridine + Ammonia (R02485, EC 3.5.4.5). Catalysed by cytidine deaminase: cdd.
* dCTP => dUTP. dCTP + H2O <=> dUTP + Ammonia (R02325, EC 3.5.4.13). Catalysed by dCTP deaminase: E4T54_06225.
* dTMP => Thymidine. dTMP + H2O <=> Thymidine + Orthophosphate (R01569, EC 3.1.3.5). Catalysed by 5'/3'-nucleotidase: surE.
* Thymidine => dTMP. ATP + Thymidine <=> ADP + dTMP (R01567, EC 2.7.1.21). Catalysed by thymidine kinase: E4T54_09780.
* dTTP => dTMP. dTTP + H2O <=> dTMP + Diphosphate (R11323, EC 3.6.1.-). Catalysed by nucleoside triphosphate pyrophosphatase: maf (E4T54_09975).
* Adenosine <=> Adenine. Adenosine + Orthophosphate <=> Adenine + alpha-D-Ribose 1-phosphate (R01561, EC 2.4.2.1). Catalysed by purine-nucleoside phosphorylase: E4T54_01735; purine-nucleoside/S-methyl-5'-thioadenosine phosphorylase / adenosine deaminase: pgeF.
* Xanthine => Xanthosine 5'-phosphate. Xanthosine 5'-phosphate + Diphosphate <=> Xanthine + 5-Phospho-alpha-D-ribose 1-diphosphate (R02142, EC 2.4.2.8). Catalysed by hypoxanthine phosphoribosyltransferase: E4T54_01195.
* Xanthosine 5'-phosphate => Xanthosine. Xanthosine 5'-phosphate + H2O <=> Xanthosine + Orthophosphate (R02719, EC 3.1.3.5). Catalysed by 5'/3'-nucleotidase: surE.
* Xanthosine <=> Xanthine. Xanthosine + Orthophosphate <=> Xanthine + alpha-D-Ribose 1-phosphate (R02297, EC 2.4.2.1). Catalysed by purine-nucleoside phosphorylase: E4T54_01735.
* UTP => UMP. UTP + H2O <=> UMP + Diphosphate (R00662, EC 3.6.1.-). Catalysed by nucleoside triphosphate pyrophosphatase: maf.
* CTP => CMP. CTP + H2O <=> CMP + Diphosphate (R00515, EC 3.6.1.-). Catalysed by nucleoside triphosphate pyrophosphatase: maf.
* XTP => Xanthosine 5'-phosphate. XTP + H2O <=> Xanthosine 5'-phosphate + Diphosphate (R02720, EC 3.6.1.66). Catalysed by XTP/dITP diphosphohydrolase: rdgB (E4T54_09660).
* dIDP <=> dITP. ATP + dIDP <=> ADP + dITP (R03530, EC 2.7.4.6). Catalysed by nucleoside-diphosphate kinase: E4T54_02120.
* dITP => 2'-Deoxyinosine 5'-phosphate. dITP + H2O <=> 2'-Deoxyinosine 5'-phosphate + Diphosphate (R03531, EC 3.6.1.66). Catalysed by XTP/dITP diphosphohydrolase: rdgB.
* 2'-Deoxyinosine 5'-phosphate => Deoxyinosine. 2'-Deoxyinosine 5'-phosphate + H2O <=> Deoxyinosine + Orthophosphate (R12958, EC 3.1.3.5). Catalysed by 5'/3'-nucleotidase: surE.
* Deoxyinosine <=> Hypoxanthine. Deoxyinosine + Orthophosphate <=> Hypoxanthine + 2-Deoxy-D-ribose 1-phosphate (R02748, EC 2.4.2.1). Catalysed by purine-nucleoside phosphorylase: E4T54_01735.
* IDP <=> ITP. ATP + IDP <=> ADP + ITP (R00722, EC 2.7.4.6). Catalysed by nucleoside-diphosphate kinase: E4T54_02120.
* dAMP <=> dADP. ATP + dAMP <=> ADP + dADP (R01547, EC 2.7.4.3). Catalysed by adenylate kinase: E4T54_01275.
* dAMP => Deoxyadenosine. dAMP + H2O <=> Deoxyadenosine + Orthophosphate (R02088, EC 3.1.3.5). Catalysed by 5'/3'-nucleotidase: surE.
* Deoxyadenosine => Deoxyinosine. Deoxyadenosine + H2O <=> Deoxyinosine + Ammonia (R02556, EC 3.5.4.4). Catalysed by adenosine deaminase: E4T54_03735, E4T54_06765.
* Deoxyadenosine <=> Adenine. Deoxyadenosine + Orthophosphate <=> Adenine + 2-Deoxy-D-ribose 1-phosphate (R02557, EC 2.4.2.1). Catalysed by purine-nucleoside phosphorylase: E4T54_01735.

## Modules complete in this genome
* Adenine ribonucleotide biosynthesis, IMP => ADP,ATP (M00049)
* Guanine ribonucleotide biosynthesis, IMP => GDP,GTP (M00050)
* Pyrimidine ribonucleotide biosynthesis, UMP => UDP/UTP,CDP/CTP (M00052)
* Deoxyribonucleotide biosynthesis, ADP/GDP/CDP/UDP => dATP/dGTP/dCTP/dUTP (M00053)
* Pyrimidine deoxyribonucleotide biosynthesis, UDP => dTTP (M00938)
